Model Exported from COBRA Toolbox (hongzhonglu/yeast_GEM_multi_omics_analysis): Glyoxylate and dicarboxylate metabolism
Organism: Saccharomyces cerevisiae S288C
7 reactions and 3 genes.

- 2 hydrogen peroxide → 2 H2O + oxygen in the cytoplasm. catalase, encoded by CTT1 [YGR088W]. KEGG ID curated (PR #220)
- formate + NAD → carbon dioxide + NADH in the cytoplasm. formate dehydrogenase, encoded by FDH1 [YOR388C].
- ATP + coenzyme A + Oxalate ⇌ AMP + diphosphate + Oxalyl-CoA in the cytoplasm. oxalate:CoA ligase (AMP-forming), encoded by PCS60 [YBR222C]. added after new annotation (PR #142)
- H2O + 2-phosphoglycolate → phosphate + glycolate in the cytoplasm. 2-phosphoglycolate phosphohydrolase, no gene assigned.
- 3-oxalomalate(3-) ⇌ glyoxylate + oxaloacetate in the cytoplasm. 3-oxalomalate glyoxylate-lyase (oxaloacetate-forming), no gene assigned.
- coenzyme A + H+ + 2-hydroxyglutarate ⇌ glyoxylate + H2O + propionyl-CoA in the cytoplasm. seed:rxn00681, no gene assigned. metabolites observed in metabolomics data (PR #156) | model.S(400,3932) curated (PR #222) | model.S(601,3932) curated (PR #222) | model.S(610,3932) curated (PR #222)
- glyoxylate + H2O + propionyl-CoA → coenzyme A + H+ + (2R,3S)-3-methylmalate in the cytoplasm. malate/beta-methylmalate synthase, no gene assigned. metabolites observed in metabolomics data (PR #156)